One subsystem of Path2Models BMID000000142623, a genome-scale metabolic model of Staphylococcus aureus subsp. aureus T0131: 76 reactions and 57 genes.
The model assigns no subsystems; reactions are grouped by the KEGG pathway of their KEGG reaction, so a group may be only a fragment of its pathway. Arrows are two-way because the pipeline did not curate directions.

- pyruvate + ATP <-> H(+) + ADP + phosphoenolpyruvate in the intracellular. ATP:pyruvate 2-O-phosphotransferase (EC 2.7.1.40), encoded by SAT0131_01801 or SAT0131_01557.
- H(+) + pyruvate + GTP <-> H(+) + GDP(2-) + phosphoenolpyruvate in the intracellular. GTP:pyruvate 2-O-phosphotransferase (EC 2.7.1.40), encoded by SAT0131_01801 or SAT0131_01557.
- thioredoxin + GDP(2-) <-> thioredoxin disulfide + H2O + dGDP in the intracellular. 2'-Deoxyguanosine 5'-diphosphate:oxidized-thioredoxin 2'-oxidoreductase (EC 1.17.4.1), encoded by SAT0131_00801 or SAT0131_00802.
- dGDP + ADP <-> ATP + dGMP(2-) in the intracellular. ATP:dGMP phosphotransferase (EC 2.7.4.12, 2.7.4.8), encoded by SAT0131_01258.
- H(+) + dGMP(2-) + ADP <-> ATP + 2'-deoxyguanosine in the intracellular. ATP:deoxyguanosine 5'-phosphotransferase (EC 2.7.1.113, 2.7.1.74), encoded by SAT0131_00611 or SAT0131_00610.
- guanine + 2-deoxy-alpha-D-ribose 1-phosphate(2-) <-> 2'-deoxyguanosine + phosphate in the intracellular. Deoxyguanosine:orthophosphate ribosyltransferase (EC 2.4.2.1, 2.4.2.4), encoded by SAT0131_00124 or SAT0131_02303.
- H2O + dGMP(2-) <-> 2'-deoxyguanosine + phosphate in the intracellular. 2'-Deoxyguanosine 5'-monophosphate phosphohydrolase (EC 3.1.3.2, 3.1.3.31, 3.1.3.5, 3.1.3.6, 3.6.1.11), encoded by SAT0131_00610.
- H2O + dGTP(3-) <-> H(+) + diphosphate(3-) + dGMP(2-) in the intracellular. 2'-Deoxyguanosine 5'-triphosphate diphosphohydrolase (EC 3.5.4.25, 3.6.1.-, 3.6.1.19, 3.6.1.23, 3.6.1.55, 3.6.1.56), encoded by SAT0131_01194.
- H2O + L-glutamine zwitterion + 5-phosphoribosyl diphosphate <-> diphosphate(3-) + 5-phosphonato-D-ribosylaminium(1-) + L-glutamate in the intracellular. 5-phosphoribosylamine:diphosphate phospho-alpha-D-ribosyltransferase (glutamate-amidating) (EC 2.4.2.14), encoded by SAT0131_01106.
- H2O + 5'-xanthylate(2-) + ATP + L-glutamine zwitterion <-> 2 H(+) + diphosphate(3-) + GMP(3-) + AMP + L-glutamate in the intracellular. Xanthosine-5'-phosphate:L-glutamine amido-ligase (AMP-forming) (EC 6.3.4.1, 6.3.5.2), encoded by SAT0131_00424.
- H2O + ATP + L-glutamine zwitterion + N(2)-formyl-N(1)-(5-phospho-D-ribosyl)glycinamide(2-) <-> H(+) + 2-(Formamido)-N1-(5-prime-phosphoribosyl)acetamidine + ADP + L-glutamate + phosphate in the intracellular. 5'-Phosphoribosylformylglycinamide:L-glutamine amido-ligase (ADP-forming) (EC 6.3.5.3), encoded by SAT0131_01104 or SAT0131_01105.
- H(+) + ATP + 2-(Formamido)-N1-(5-prime-phosphoribosyl)acetamidine <-> H(+) + 5-amino-1-(5-phosphonato-D-ribosyl)imidazol-3-ium + ADP + phosphate in the intracellular. 2-(Formamido)-N1-(5-phosphoribosyl)acetamidine cyclo-ligase (ADP-forming) (EC 6.3.3.1), encoded by SAT0131_01107.
- 2 H(+) + 5-carboxylatoamino-1-(5-O-phosphonato-D-ribosyl)imidazole(3-) + ADP + phosphate <-> ATP + 5-amino-1-(5-phosphonato-D-ribosyl)imidazol-3-ium + bicarbonate in the intracellular. 5-amino-1-(5-phospho-D-ribosyl)imidazole:carbon-dioxide ligase (ADP-forming) (EC 6.3.4.18), encoded by SAT0131_01101.
- 2 H(+) + GMP(3-) + NADPH <-> IMP(2-) + NH4(+) + NADP(+) in the intracellular. inosine-5'-phosphate:NADP+ oxidoreductase (aminating) (EC 1.6.6.8, 1.7.1.7), encoded by SAT0131_01408.
- H(+) + IMP(2-) + L-aspartate(1-) + GTP <-> 2 H(+) + GDP(2-) + N(6)-(1,2-dicarboxylatoethyl)-AMP(4-) + phosphate in the intracellular. IMP:L-aspartate ligase (GDP-forming) (EC 6.3.4.4), encoded by SAT0131_00019.
- AMP + fumarate(2-) <-> N(6)-(1,2-dicarboxylatoethyl)-AMP(4-) in the intracellular. N6-(1,2-dicarboxyethyl)AMP AMP-lyase (fumarate-forming) (EC 4.3.2.2), encoded by SAT0131_02035.
- H(+) + GMP(3-) + ATP <-> GDP(2-) + ADP in the intracellular. ATP:GMP phosphotransferase (EC 2.7.4.8), encoded by SAT0131_01258.
- A 3'-phosphopolynucleotide + phosphate <-> GDP(2-) + A 3'-phosphopolynucleotide in the intracellular. polyribonucleotide:phosphate guanylyltransferase (EC 2.7.7.8), encoded by SAT0131_01328.
- A 3'-phosphopolynucleotide + phosphate <-> A 3'-phosphopolynucleotide + ADP in the intracellular. polyribonucleotide:phosphate adenylyltransferase (EC 2.7.7.8), encoded by SAT0131_01328.
- ATP + A 3'-phosphopolynucleotide <-> diphosphate(3-) + A 3'-phosphopolynucleotide in the intracellular. ATP:polynucleotide adenylyltransferase (EC 2.7.7.19, 2.7.7.48, 2.7.7.6), encoded by SAT0131_00595 or SAT0131_00596 or SAT0131_01259 or SAT0131_02292 or SAT0131_02397.
- A 3'-phosphopolynucleotide + GTP <-> diphosphate(3-) + A 3'-phosphopolynucleotide in the intracellular. GTP:RNA guanylyltransferase (DNA-directed) (EC 2.7.7.48, 2.7.7.6), encoded by SAT0131_00595 or SAT0131_00596 or SAT0131_01259 or SAT0131_02292 or SAT0131_02397.
- diphosphate(3-) + DNA <-> dATP + DNA in the intracellular. Deoxyadenosine 5'-triphosphate:DNA deoxynucleotidyltransferase (DNA-directed) (EC 2.7.7.7), encoded by SAT0131_00002 or SAT0131_00519 or SAT0131_00528 or SAT0131_01317 or SAT0131_01682 or SAT0131_01792 or SAT0131_01806 or SAT0131_02019.
- thioredoxin + ATP <-> thioredoxin disulfide + H2O + dATP in the intracellular. 2'-Deoxyadenosine 5'-triphosphate:oxydized-thioredoxin 2'-oxidoreductase (EC 1.17.4.2), encoded by SAT0131_02850.
- ATP + dADP <-> dATP + ADP in the intracellular. ATP:dADP phosphotransferase (EC 2.7.4.6), encoded by SAT0131_01557 or SAT0131_01801.
- pyruvate + dATP <-> H(+) + dADP + phosphoenolpyruvate in the intracellular. dATP:pyruvate 2-O-phosphotransferase (EC 2.7.1.40), encoded by SAT0131_01801 or SAT0131_01557.
- thioredoxin + ADP <-> thioredoxin disulfide + H2O + dADP in the intracellular. 2'-Deoxyadenosine 5'-diphosphate:oxidized-thioredoxin 2'-oxidoreductase (EC 1.17.4.1), encoded by SAT0131_00801 or SAT0131_00802.
- dADP + ADP <-> ATP + dAMP in the intracellular. ATP:dAMP phosphotransferase (EC 2.7.4.11, 2.7.4.3), encoded by SAT0131_02402.
- H(+) + dAMP + ADP <-> ATP + 2'-deoxyadenosine in the intracellular. ATP:deoxyadenosine 5'-phosphotransferase (EC 2.7.1.74, 2.7.1.76), encoded by SAT0131_00610.
- adenine + 2-deoxy-alpha-D-ribose 1-phosphate(2-) <-> 2'-deoxyadenosine + phosphate in the intracellular. Deoxyadenosine:orthophosphate ribosyltransferase (EC 2.4.2.1, 2.4.2.4), encoded by SAT0131_00124 or SAT0131_02303.
- H2O + dAMP <-> 2'-deoxyadenosine + phosphate in the intracellular. 2'-Deoxyadenosine 5'-monophosphate phosphohydrolase (EC 3.1.3.5), encoded by SAT0131_00610.
- thioredoxin + GTP <-> thioredoxin disulfide + H2O + dGTP(3-) in the intracellular. 2'-Deoxyguanosine 5'-triphosphate:oxydized-thioredoxin 2'-oxidoreductase (EC 1.17.4.2), encoded by SAT0131_02850.
- H(+) + ATP + dGDP <-> dGTP(3-) + ADP in the intracellular. ATP:dGDP phosphotransferase (EC 2.7.4.6), encoded by SAT0131_01557 or SAT0131_01801.
- diphosphate(3-) + DNA <-> dGTP(3-) + DNA in the intracellular. Deoxyguanosine 5'-triphosphate:DNA deoxynucleotidyltransferase (DNA-directed) (EC 2.7.7.7), encoded by SAT0131_00002 or SAT0131_00519 or SAT0131_00528 or SAT0131_01317 or SAT0131_01682 or SAT0131_01792 or SAT0131_01806 or SAT0131_02019.
- pyruvate + dGTP(3-) <-> H(+) + dGDP + phosphoenolpyruvate in the intracellular. dGTP:pyruvate 2-O-phosphotransferase (EC 2.7.1.40), encoded by SAT0131_01801 or SAT0131_01557.
- adenine + 5-phosphoribosyl diphosphate <-> diphosphate(3-) + AMP in the intracellular. AMP:diphosphate phospho-D-ribosyltransferase (EC 2.4.2.7, 2.4.2.8), encoded by SAT0131_01734.
- 2 H(+) + diphosphate(3-) + GMP(3-) + AMP <-> NH4(+) + 5'-xanthylate(2-) + ATP in the intracellular. Xanthosine-5'-phosphate:ammonia ligase (AMP-forming) (EC 6.3.4.1, 6.3.5.2), encoded by SAT0131_00424.
- 2 H(+) + urea + H2O <-> CO(2) + 2 NH4(+) in the intracellular. Urea amidohydrolase (EC 3.5.1.5), encoded by SAT0131_02465 or SAT0131_02466 or SAT0131_02468.
- 2 H(+) + carbamoyl phosphate(2-) + ADP <-> CO(2) + NH4(+) + ATP in the intracellular. ATP:carbamate phosphotransferase (EC 2.7.2.2), encoded by SAT0131_01214 or SAT0131_02898.
- H(+) + NADH(2-) + 5'-xanthylate(2-) <-> IMP(2-) + H2O + NAD(+) in the intracellular. IMP:NAD+ oxidoreductase (EC 1.1.1.205), encoded by SAT0131_00422.
- hypoxanthine + 5-phosphoribosyl diphosphate <-> diphosphate(3-) + IMP(2-) in the intracellular. IMP:diphosphate phospho-D-ribosyltransferase (EC 2.4.2.8), encoded by SAT0131_00556.
- H2O + ITP(3-) <-> H(+) + diphosphate(3-) + IMP(2-) in the intracellular. Inosine 5'-triphosphate pyrophosphohydrolase (EC 3.6.1.-, 3.6.1.19, 3.6.1.8), encoded by SAT0131_01194.
- IMP(2-) + H2O <-> 5-formamido-1-(5-phospho-D-ribosyl)imidazole-4-carboxamide(2-) in the intracellular. IMP 1,2-hydrolase (decyclizing) (EC 2.1.2.3, 3.5.4.10), encoded by SAT0131_01109.
- 10-formyltetrahydrofolate(2-) + 5-amino-1-(5-phospho-D-ribosyl)imidazole-4-carboxamide(2-) <-> 5-formamido-1-(5-phospho-D-ribosyl)imidazole-4-carboxamide(2-) + (6S)-5,6,7,8-tetrahydrofolate in the intracellular. 10-Formyltetrahydrofolate:5'-phosphoribosyl-5-amino-4-imidazolecarboxamide formyltransferase (EC 2.1.2.3), encoded by SAT0131_01109 or SAT0131_01108 or SAT0131_01836.
- ATP + 5-amino-1-(5-phospho-D-ribosyl)imidazole-4-carboxamide(2-) + formate <-> 5-formamido-1-(5-phospho-D-ribosyl)imidazole-4-carboxamide(2-) + ADP + phosphate in the intracellular. 5-formaminoimidazole-4-carboxamide-1-beta-D-ribofuranosyl 5'-monophosphate synthetase (EC 6.3.4.-), encoded by SAT0131_01109.
- H(+) + N(2)-formyl-N(1)-(5-phospho-D-ribosyl)glycinamide(2-) + (6S)-5,6,7,8-tetrahydrofolate <-> 10-formyltetrahydrofolate(2-) + N(1)-(5-phospho-D-ribosyl)glycinamide(1-) in the intracellular. 10-Formyltetrahydrofolate:5'-phosphoribosylglycinamide formyltransferase (EC 2.1.2.2), encoded by SAT0131_01108 or SAT0131_01109 or SAT0131_01836.
- H(+) + N(1)-(5-phospho-D-ribosyl)glycinamide(1-) + ADP + phosphate <-> glycine + ATP + 5-phosphonato-D-ribosylaminium(1-) in the intracellular. 5-Phospho-D-ribosylamine:glycine ligase (ADP-forming) (EC 6.3.4.13), encoded by SAT0131_01110.
- hypoxanthine + D-ribose 5-phosphate <-> IMP(2-) + H2O in the intracellular. 5'-Inosinate phosphoribohydrolase (EC 3.2.2.12), encoded by SAT0131_00556.
- 9H-xanthine + 5-phosphoribosyl diphosphate <-> diphosphate(3-) + 5'-xanthylate(2-) in the intracellular. XMP:pyrophosphate phosphoribosyltransferase (EC 2.4.2.22, 2.4.2.8), encoded by SAT0131_00556 or SAT0131_00420.
- guanine + 5-phosphoribosyl diphosphate <-> diphosphate(3-) + GMP(3-) in the intracellular. GMP:diphosphate 5-phospho-alpha-D-ribosyltransferase (EC 2.4.2.22, 2.4.2.7, 2.4.2.8), encoded by SAT0131_00556 or SAT0131_00420 or SAT0131_01734.
- H2O + GTP <-> H(+) + diphosphate(3-) + GMP(3-) in the intracellular. GTP diphosphohydrolase (diphosphate-forming) (EC 3.5.4.25, 3.6.1.19, 3.6.1.55, 3.6.1.8, 3.6.1.9), encoded by SAT0131_01194.
- H(+) + diphosphate(3-) + 5'-xanthylate(2-) <-> XTP(3-) + H2O in the intracellular. XTP pyrophosphohydrolase (EC 3.6.1.-, 3.6.1.19), encoded by SAT0131_01194.
- dITP + H2O <-> H(+) + diphosphate(3-) + dIMP in the intracellular. 2'-Deoxyinosine-5'-triphosphate pyrophosphohydrolase (EC 3.6.1.-, 3.6.1.19), encoded by SAT0131_01194.
- 5-phosphoribosyl diphosphate + 5-amino-4-imidazolecarboxyamide <-> diphosphate(3-) + 5-amino-1-(5-phospho-D-ribosyl)imidazole-4-carboxamide(2-) in the intracellular. 1-(5'-Phosphoribosyl)-5-amino-4-imidazolecarboxamide:pyrophosphate phosphoribosyltransferase (EC 2.4.2.7), encoded by SAT0131_01734.
- (2S)-2-[5-amino-1-(5-O-phosphonato-beta-D-ribosyl)imidazole-4-carboxamido]succinate <-> 5-amino-1-(5-phospho-D-ribosyl)imidazole-4-carboxamide(2-) + fumarate(2-) in the intracellular. 1-(5'-Phosphoribosyl)-5-amino-4-(N-succinocarboxamide)-imidazole AMP-lyase (EC 4.3.2.2), encoded by SAT0131_02035.
- H(+) + GTP + ADP <-> ATP + GDP(2-) in the intracellular. ATP:GDP phosphotransferase (EC 2.7.4.6, 2.7.4.8), encoded by SAT0131_01557 or SAT0131_01801.
- H(+) + AMP + 5-phosphoribosyl diphosphate <-> ATP + D-ribose 5-phosphate in the intracellular. ATP:D-ribose-5-phosphate diphosphotransferase (EC 2.7.6.1), encoded by SAT0131_00546.
- alpha-D-ribose 1-phosphate(2-) <-> D-ribose 5-phosphate in the intracellular. D-Ribose 1,5-phosphomutase (EC 5.4.2.2, 5.4.2.7), encoded by SAT0131_00128 or SAT0131_02687.
- H2O + ADP-D-ribose <-> 2 H(+) + AMP + D-ribose 5-phosphate in the intracellular. ADP-ribose ribophosphohydrolase (EC 3.6.1.-, 3.6.1.13, 3.6.1.21, 3.6.1.53), encoded by SAT0131_01592.
- H(+) + (2S)-2-[5-amino-1-(5-O-phosphonato-beta-D-ribosyl)imidazole-4-carboxamido]succinate + ADP + phosphate <-> ATP + L-aspartate(1-) + 5-amino-1-(5-phosphonato-D-ribosyl)imidazole-4-carboxylate in the intracellular. 1-(5-Phosphoribosyl)-5-amino-4-carboxyimidazole:L-aspartate ligase (ADP-forming) (EC 6.3.2.6), encoded by SAT0131_01102.
- 5-amino-1-(5-phosphonato-D-ribosyl)imidazole-4-carboxylate <-> 5-carboxylatoamino-1-(5-O-phosphonato-D-ribosyl)imidazole(3-) in the intracellular. 5-carboxyamino-1-(5-phospho-D-ribosyl)imidazole carboxymutase (EC 5.4.99.18), encoded by SAT0131_01100.
- ATP + ADP <-> ATP + ADP in the intracellular. ATP:ADP phosphatransferase (EC 2.4.2.12, 2.7.4.6, 3.6.4.10), encoded by SAT0131_01557 or SAT0131_01801.
- AMP + ATP <-> 2 ADP in the intracellular. ATP:AMP phosphotransferase (EC 2.7.4.3), encoded by SAT0131_02402.
- H(+) + ATP + IDP <-> ITP(3-) + ADP in the intracellular. ATP:IDP phosphotransferase (EC 2.7.4.6), encoded by SAT0131_01557.
- H(+) + AMP + guanosine 3'-diphosphate 5'-triphosphate <-> ATP + GTP in the intracellular. ATP:GTP 3'-diphosphotransferase (EC 2.7.6.5), encoded by SAT0131_01041 or SAT0131_01733.
- dIDP + ATP <-> dITP + ADP in the intracellular. ATP:dIDP phosphotransferase (EC 2.7.4.6), encoded by SAT0131_01557.
- H(+) + AMP + ADP <-> adenosine + ATP in the intracellular. ATP:adenosine 5'-phosphotransferase (EC 2.7.1.20, 2.7.1.74), encoded by SAT0131_00610.
- H2O + adenosine <-> adenine + beta-D-ribose in the intracellular. Adenosine ribohydrolase (EC 3.2.2.1, 3.2.2.7, 3.2.2.8), encoded by SAT0131_02461 or SAT0131_00124 or SAT0131_02303.
- H2O + inosine <-> hypoxanthine + beta-D-ribose in the intracellular. Inosine ribohydrolase (EC 3.2.2.1, 3.2.2.2, 3.2.2.8), encoded by SAT0131_02461.
- H2O + guanosine <-> guanine + beta-D-ribose in the intracellular. Guanosine ribohydrolase (EC 3.2.2.1, 3.2.2.2, 3.2.2.8), encoded by SAT0131_02461.
- H2O + xanthosine <-> 9H-xanthine + beta-D-ribose in the intracellular. Xanthosine ribohydrolase (EC 3.2.2.1), encoded by SAT0131_02461.
- 9H-xanthine + alpha-D-ribose 1-phosphate(2-) <-> xanthosine + phosphate in the intracellular. Xanthosine:orthophosphate ribosyltransferase (EC 2.4.2.-, 2.4.2.1), encoded by SAT0131_00124 or SAT0131_02303.
- guanine + alpha-D-ribose 1-phosphate(2-) <-> guanosine + phosphate in the intracellular. guanosine:phosphate alpha-D-ribosyltransferase (EC 2.4.2.1, 2.4.2.15), encoded by SAT0131_00124 or SAT0131_02303.
- hypoxanthine + 2-deoxy-alpha-D-ribose 1-phosphate(2-) <-> phosphate + 2'-deoxyinosine in the intracellular. Deoxyinosine:orthophosphate ribosyltransferase (EC 2.4.2.1, 2.4.2.4), encoded by SAT0131_00124 or SAT0131_02303.
- hypoxanthine + alpha-D-ribose 1-phosphate(2-) <-> inosine + phosphate in the intracellular. inosine:phosphate alpha-D-ribosyltransferase (EC 2.4.2.1, 2.4.2.15, 2.4.2.44), encoded by SAT0131_00124 or SAT0131_02303.
- adenosine + phosphate <-> adenine + alpha-D-ribose 1-phosphate(2-) in the intracellular. Adenosine:phosphate alpha-D-ribosyltransferase (EC 2.4.2.1, 2.4.2.28), encoded by SAT0131_00124 or SAT0131_02303 or SAT0131_02461.
- adenosine + phosphate <-> AMP + H2O in the intracellular. Adenosine 5'-monophosphate phosphohydrolase (EC 3.1.3.1, 3.1.3.2, 3.1.3.31, 3.1.3.5, 3.1.3.6, 3.6.1.11, 3.6.1.5, 3.6.1.9), encoded by SAT0131_00610.

Genes: SAT0131_01801, SAT0131_01557, SAT0131_00546, SAT0131_00128, SAT0131_02687, SAT0131_00801, SAT0131_00802, SAT0131_01106, SAT0131_01110, SAT0131_01108, SAT0131_01109, SAT0131_01836, SAT0131_01107, SAT0131_02035, SAT0131_01102, SAT0131_01328, SAT0131_00595, SAT0131_00596, SAT0131_01259, SAT0131_02292, SAT0131_02397, SAT0131_02850, SAT0131_00002, SAT0131_00519, SAT0131_00528, SAT0131_01317, SAT0131_01682, SAT0131_01792, SAT0131_01806, SAT0131_02019, SAT0131_02402, SAT0131_00019, SAT0131_01734, SAT0131_00124, SAT0131_02303, SAT0131_02461, SAT0131_01408, SAT0131_00422, SAT0131_00424, SAT0131_00556, SAT0131_00420, SAT0131_01258, SAT0131_02465, SAT0131_02466, SAT0131_02468, SAT0131_01041, SAT0131_01733, SAT0131_01104, SAT0131_01105, SAT0131_01194, SAT0131_00611, SAT0131_00610, SAT0131_01592, SAT0131_01214, SAT0131_02898, SAT0131_01101, SAT0131_01100

Subsystem: Purine metabolism